AGORA2 Enterococcus faecium HM1073: Fatty acid synthesis
Organism: Enterococcus faecium HM1073
101 reactions and 6 genes.

1. 2-methylpropionyl-ACPmalonyl-[acyl-carrier-protein] C-acyltransferase (decarboxylating) (3OAS2M3), EC 2.3.1.41
   2-methylpropionyl-ACP,isobutyryl-ACP + H+ + Malonyl-[acyl-carrier protein] -> 4-methyl-3-oxo-pentanoyl-ACP + acyl carrier protein + CO2  (cytosol)
   Genes: SSI_RS11005 and SSI_RS11025

2. 4-methyl-3-oxo-pentanoyl-ACPNADP+ oxidoreductase (3OAR4M5), EC 1.1.1.100
   4-methyl-3-oxo-pentanoyl-ACP + H+ + NADPH <-> 4-methyl-3-hydroxy-pentanoyl-ACP + NADP+  (cytosol)
   Genes: SSI_RS11020 or SSI_RS04630

3. 3-methylbutanoyl-ACPmalonyl-[acyl-carrier-protein] C-acyltransferase (decarboxylating) (3OAS3M4), EC 2.3.1.41
   3-methylbutanoyl-ACP,isovaleryl-ACP + H+ + Malonyl-[acyl-carrier protein] -> 5-methyl-3-oxo-hexanoyl-ACP + acyl carrier protein + CO2  (cytosol)
   Genes: SSI_RS11005 and SSI_RS11025

4. 5-methyl-3-oxo-hexanoyl-ACPNADP+ oxidoreductase (3OAR5M6), EC 1.1.1.100
   5-methyl-3-oxo-hexanoyl-ACP + H+ + NADPH <-> 5-methyl-3-hydroxy-hexanoyl-ACP + NADP+  (cytosol)
   Genes: SSI_RS11020 or SSI_RS04630

5. 5-methyl-3-hydroxy-hexanoyl-ACP hydro-lyase (3HAD5M6), EC 4.2.1.59
   5-methyl-3-hydroxy-hexanoyl-ACP -> 5-methyl-trans-hex-2-enoyl-ACP + H2O  (cytosol)

6. 5-methyl-trans-hex-2-enoyl-ACPNAD+ oxidoreductase (A-specific) (EAR5M6x), EC 1.3.1.9
   5-methyl-trans-hex-2-enoyl-ACP + H+ + NADH -> 5-methyl-hexanoyl-ACP + NAD+  (cytosol)
   Genes: SSI_RS13160

7. 5-methyl-hexanoyl-ACPmalonyl-[acyl-carrier-protein] C-acyltransferase (decarboxylating) (3OAS5M6), EC 2.3.1.41
   5-methyl-hexanoyl-ACP + H+ + Malonyl-[acyl-carrier protein] -> 7-methyl-3-oxo-octanoyl-ACP + acyl carrier protein + CO2  (cytosol)
   Genes: SSI_RS11005 and SSI_RS11025

8. 7-methyl-3-oxo-octanoyl-ACPNADP+ oxidoreductase (3OAR7M8), EC 1.1.1.100
   7-methyl-3-oxo-octanoyl-ACP + H+ + NADPH <-> 7-methyl-3-hydroxy-octanoyl-ACP + NADP+  (cytosol)
   Genes: SSI_RS04630 or SSI_RS11020

9. 7-methyl-3-hydroxy-octanoyl-ACP hydro-lyase (3HAD7M8), EC 4.2.1.59
   7-methyl-3-hydroxy-octanoyl-ACP -> 7-methyl-trans-oct-2-enoyl-ACP + H2O  (cytosol)

10. 7-methyl-trans-oct-2-enoyl-ACPNAD+ oxidoreductase (A-specific) (EAR7M8x), EC 1.3.1.9
   7-methyl-trans-oct-2-enoyl-ACP + H+ + NADH -> 7-methyl-octanoyl-ACP + NAD+  (cytosol)
   Genes: SSI_RS13160

11. 7-methyl-octanoyl-ACPmalonyl-[acyl-carrier-protein] C-acyltransferase (decarboxylating) (3OAS7M8), EC 2.3.1.41
   7-methyl-octanoyl-ACP + H+ + Malonyl-[acyl-carrier protein] -> 9-methyl-3-oxo-decanoyl-ACP + acyl carrier protein + CO2  (cytosol)
   Genes: SSI_RS11025 and SSI_RS11005

12. 9-methyl-3-oxo-decanoyl-ACPNADP+ oxidoreductase (3OAR9M10), EC 1.1.1.100
   9-methyl-3-oxo-decanoyl-ACP + H+ + NADPH <-> 9-methyl-3-hydroxy-decanoyl-ACP + NADP+  (cytosol)
   Genes: SSI_RS11020 or SSI_RS04630

13. 9-methyl-3-hydroxy-decanoyl-ACP hydro-lyase (3HAD9M10), EC 4.2.1.59
   9-methyl-3-hydroxy-decanoyl-ACP -> 9-methyl-trans-dec-2-enoyl-ACP + H2O  (cytosol)

14. 9-methyl-trans-dec-2-enoyl-ACPNAD+ oxidoreductase (A-specific) (EAR9M10x), EC 1.3.1.9
   9-methyl-trans-dec-2-enoyl-ACP + H+ + NADH -> 9-methyl-decanoyl-ACP + NAD+  (cytosol)
   Genes: SSI_RS13160

15. 9-methyl-decanoyl-ACPmalonyl-[acyl-carrier-protein] C-acyltransferase (decarboxylating) (3OAS9M10), EC 2.3.1.41
   9-methyl-decanoyl-ACP + H+ + Malonyl-[acyl-carrier protein] -> 11-methyl-3-oxo-dodecanoyl-ACP + acyl carrier protein + CO2  (cytosol)
   Genes: SSI_RS11025 and SSI_RS11005

16. 11-methyl-3-oxo-dodecanoyl-ACPNADP+ oxidoreductase (3OAR11M12), EC 1.1.1.100
   11-methyl-3-oxo-dodecanoyl-ACP + H+ + NADPH <-> 11-methyl-3-hydroxy-dodecanoyl-ACP + NADP+  (cytosol)
   Genes: SSI_RS11020 or SSI_RS04630

17. 11-methyl-3-hydroxy-dodecanoyl-ACP hydro-lyase (3HAD11M12), EC 4.2.1.59
   11-methyl-3-hydroxy-dodecanoyl-ACP -> 11-methyl-trans-dodec-2-enoyl-ACP + H2O  (cytosol)

18. 11-methyl-trans-dodec-2-enoyl-ACPNAD+ oxidoreductase (A-specific) (EAR11M12x), EC 1.3.1.9
   11-methyl-trans-dodec-2-enoyl-ACP + H+ + NADH -> 11-methyl-dodecanoyl-ACP + NAD+  (cytosol)
   Genes: SSI_RS13160

19. 11-methyl-dodecanoyl-ACPmalonyl-[acyl-carrier-protein] C-acyltransferase (decarboxylating) (3OAS11M12), EC 2.3.1.41
   11-methyl-dodecanoyl-ACP + H+ + Malonyl-[acyl-carrier protein] -> 13-methyl-3-oxo-tetra-decanoyl-ACP + acyl carrier protein + CO2  (cytosol)
   Genes: SSI_RS11025 and SSI_RS11005

20. 13-methyl-3-oxo-tetra-decanoyl-ACPNADP+ oxidoreductase (3OAR13M14), EC 1.1.1.100
   13-methyl-3-oxo-tetra-decanoyl-ACP + H+ + NADPH <-> 13-methyl-3-hydroxy-tetra-decanoyl-ACP + NADP+  (cytosol)
   Genes: SSI_RS11020 or SSI_RS04630

21. 13-methyl-3-hydroxy-tetra-decanoyl-ACP hydro-lyase (3HAD13M14), EC 4.2.1.59
   13-methyl-3-hydroxy-tetra-decanoyl-ACP -> 13-methyl-trans-tetra-dec-2-enoyl-ACP + H2O  (cytosol)

22. 13-methyl-trans-tetra-dec-2-enoyl-ACPNAD+ oxidoreductase (A-specific) (EAR13M14x), EC 1.3.1.9
   13-methyl-trans-tetra-dec-2-enoyl-ACP + H+ + NADH -> 13-methyl-tetra-decanoyl-ACP + NAD+  (cytosol)
   Genes: SSI_RS13160

23. 13-methyl-tetra-decanoyl-ACPmalonyl-[acyl-carrier-protein] C-acyltransferase (decarboxylating) (3OAS13M14), EC 2.3.1.41
   13-methyl-tetra-decanoyl-ACP + H+ + Malonyl-[acyl-carrier protein] -> 15-methyl-3-oxo-hexa-decanoyl-ACP + acyl carrier protein + CO2  (cytosol)
   Genes: SSI_RS11005 and SSI_RS11025

24. 15-methyl-3-oxo-hexa-decanoyl-ACPNADP+ oxidoreductase (3OAR15M16), EC 1.1.1.100
   15-methyl-3-oxo-hexa-decanoyl-ACP + H+ + NADPH <-> 15-methyl-3-hydroxy-hexa-decanoyl-ACP + NADP+  (cytosol)
   Genes: SSI_RS11020 or SSI_RS04630

25. 15-methyl-3-hydroxy-hexa-decanoyl-ACP hydro-lyase (3HAD15M16), EC 4.2.1.59
   15-methyl-3-hydroxy-hexa-decanoyl-ACP -> 15-methyl-trans-hexa-dec-2-enoyl-ACP + H2O  (cytosol)

26. 15-methyl-trans-hexa-dec-2-enoyl-ACPNAD+ oxidoreductase (A-specific) (EAR15M16x), EC 1.3.1.9
   15-methyl-trans-hexa-dec-2-enoyl-ACP + H+ + NADH -> 15-methyl-hexa-decanoyl-ACP + NAD+  (cytosol)
   Genes: SSI_RS13160

27. 4-methyl-3-oxo-hexanoyl-ACPmalonyl-[acyl-carrier-protein] C-acyltransferase (decarboxylating) (3OAS4M3O6), EC 2.3.1.41
   2-methylbutanoyl-ACP,2-methylbutyryl-ACP + H+ + Malonyl-[acyl-carrier protein] -> 4-methyl-3-oxo-hexanoyl-ACP + acyl carrier protein + CO2  (cytosol)
   Genes: SSI_RS11005 and SSI_RS11025

28. 4-methyl-3-oxo-hexanoyl-ACPNADP+ oxidoreductase (3OAR4M6), EC 1.1.1.100
   4-methyl-3-oxo-hexanoyl-ACP + H+ + NADPH <-> 4-methyl-3-hydroxy-hexanoyl-ACP + NADP+  (cytosol)
   Genes: SSI_RS11020 or SSI_RS04630

29. 4-methyl-3-hydroxy-hexanoyl-ACP hydro-lyase (3HAD4M6), EC 4.2.1.59
   4-methyl-3-hydroxy-hexanoyl-ACP -> 4-methyl-trans-hex-2-enoyl-ACP + H2O  (cytosol)

30. 4-methyl-trans-hex-2-enoyl-ACPNAD+ oxidoreductase (A-specific) (EAR4M6x), EC 1.3.1.9
   4-methyl-trans-hex-2-enoyl-ACP + H+ + NADH -> 4-methyl-hexanoyl-ACP + NAD+  (cytosol)
   Genes: SSI_RS13160

31. 4-methyl-hexanoyl-ACPmalonyl-[acyl-carrier-protein] C-acyltransferase (decarboxylating) (3OAS4M6), EC 2.3.1.41
   4-methyl-hexanoyl-ACP + H+ + Malonyl-[acyl-carrier protein] -> 6-methyl-3-oxo-octanoyl-ACP + acyl carrier protein + CO2  (cytosol)
   Genes: SSI_RS11025 and SSI_RS11005

32. 6-methyl-3-oxo-octanoyl-ACPNADP+ oxidoreductase (3OAR6M8), EC 1.1.1.100
   6-methyl-3-oxo-octanoyl-ACP + H+ + NADPH <-> 6-methyl-3-hydroxy-octanoyl-ACP + NADP+  (cytosol)
   Genes: SSI_RS11020 or SSI_RS04630

33. 6-methyl-3-hydroxy-octanoyl-ACP hydro-lyase (3HAD6M8), EC 4.2.1.59
   6-methyl-3-hydroxy-octanoyl-ACP -> 6-methyl-trans-oct-2-enoyl-ACP + H2O  (cytosol)

34. 6-methyl-trans-oct-2-enoyl-ACPNAD+ oxidoreductase (A-specific) (EAR6M8x), EC 1.3.1.9
   6-methyl-trans-oct-2-enoyl-ACP + H+ + NADH -> 6-methyl-octanoyl-ACP + NAD+  (cytosol)
   Genes: SSI_RS13160

35. 6-methyl-octanoyl-ACPmalonyl-[acyl-carrier-protein] C-acyltransferase (decarboxylating) (3OAS6M8), EC 2.3.1.41
   6-methyl-octanoyl-ACP + H+ + Malonyl-[acyl-carrier protein] -> 8-methyl-3-oxo-decanoyl-ACP + acyl carrier protein + CO2  (cytosol)
   Genes: SSI_RS11025 and SSI_RS11005

36. 8-methyl-3-oxo-decanoyl-ACPNADP+ oxidoreductase (3OAR8M10), EC 1.1.1.100
   8-methyl-3-oxo-decanoyl-ACP + H+ + NADPH <-> 8-methyl-3-hydroxy-decanoyl-ACP + NADP+  (cytosol)
   Genes: SSI_RS11020 or SSI_RS04630

37. 8-methyl-3-hydroxy-decanoyl-ACP hydro-lyase (3HAD8M10), EC 4.2.1.59
   8-methyl-3-hydroxy-decanoyl-ACP -> 8-methyl-trans-dec-2-enoyl-ACP + H2O  (cytosol)

38. 8-methyl-trans-dec-2-enoyl-ACPNAD+ oxidoreductase (A-specific) (EAR8M10x), EC 1.3.1.9
   8-methyl-trans-dec-2-enoyl-ACP + H+ + NADH -> 8-methyl-decanoyl-ACP + NAD+  (cytosol)
   Genes: SSI_RS13160

39. 8-methyl-decanoyl-ACPmalonyl-[acyl-carrier-protein] C-acyltransferase (decarboxylating) (3OAS8M10), EC 2.3.1.41
   8-methyl-decanoyl-ACP + H+ + Malonyl-[acyl-carrier protein] -> 10-methyl-3-oxo-dodecanoyl-ACP + acyl carrier protein + CO2  (cytosol)
   Genes: SSI_RS11025 and SSI_RS11005

40. 10-methyl-3-oxo-dodecanoyl-ACPNADP+ oxidoreductase (3OAR10M12), EC 1.1.1.100
   10-methyl-3-oxo-dodecanoyl-ACP + H+ + NADPH <-> 10-methyl-3-hydroxy-dodecanoyl-ACP + NADP+  (cytosol)
   Genes: SSI_RS04630 or SSI_RS11020

41. 10-methyl-3-hydroxy-dodecanoyl-ACP hydro-lyase (3HAD10M12), EC 4.2.1.59
   10-methyl-3-hydroxy-dodecanoyl-ACP -> 10-methyl-trans-dodec-2-enoyl-ACP + H2O  (cytosol)

42. 10-methyl-trans-dodec-2-enoyl-ACPNAD+ oxidoreductase (A-specific) (EAR10M12x), EC 1.3.1.9
   10-methyl-trans-dodec-2-enoyl-ACP + H+ + NADH -> 10-methyl-dodecanoyl-ACP + NAD+  (cytosol)
   Genes: SSI_RS13160

43. 10-methyl-dodecanoyl-ACPmalonyl-[acyl-carrier-protein] C-acyltransferase (decarboxylating) (3OAS10M12), EC 2.3.1.41
   10-methyl-dodecanoyl-ACP + H+ + Malonyl-[acyl-carrier protein] -> 12-methyl-3-oxo-tetra-decanoyl-ACP + acyl carrier protein + CO2  (cytosol)
   Genes: SSI_RS11025 and SSI_RS11005

44. 12-methyl-3-oxo-tetra-decanoyl-ACPNADP+ oxidoreductase (3OAR12M14), EC 1.1.1.100
   12-methyl-3-oxo-tetra-decanoyl-ACP + H+ + NADPH <-> 12-methyl-3-hydroxy-tetra-decanoyl-ACP + NADP+  (cytosol)
   Genes: SSI_RS04630 or SSI_RS11020

45. 12-methyl-3-hydroxy-tetra-decanoyl-ACP hydro-lyase (3HAD12M14), EC 4.2.1.59
   12-methyl-3-hydroxy-tetra-decanoyl-ACP -> 12-methyl-trans-tetra-dec-2-enoyl-ACP + H2O  (cytosol)

46. 12-methyl-trans-tetra-dec-2-enoyl-ACPNAD+ oxidoreductase (A-specific) (EAR12M14x), EC 1.3.1.9
   12-methyl-trans-tetra-dec-2-enoyl-ACP + H+ + NADH -> 12-methyl-tetra-decanoyl-ACP + NAD+  (cytosol)
   Genes: SSI_RS13160

47. 12-methyl-tetra-decanoyl-ACPmalonyl-[acyl-carrier-protein] C-acyltransferase (decarboxylating) (3OAS12M14), EC 2.3.1.41
   12-methyl-tetra-decanoyl-ACP + H+ + Malonyl-[acyl-carrier protein] -> 14-methyl-3-oxo-hexa-decanoyl-ACP + acyl carrier protein + CO2  (cytosol)
   Genes: SSI_RS11025 and SSI_RS11005

48. 14-methyl-3-oxo-hexa-decanoyl-ACPNADP+ oxidoreductase (3OAR14M16), EC 1.1.1.100
   14-methyl-3-oxo-hexa-decanoyl-ACP + H+ + NADPH <-> 14-methyl-3-hydroxy-hexa-decanoyl-ACP + NADP+  (cytosol)
   Genes: SSI_RS11020 or SSI_RS04630

49. 14-methyl-3-hydroxy-hexa-decanoyl-ACP hydro-lyase (3HAD14M16), EC 4.2.1.59
   14-methyl-3-hydroxy-hexa-decanoyl-ACP -> 14-methyl-trans-hexa-dec-2-enoyl-ACP + H2O  (cytosol)

50. 14-methyl-trans-hexa-dec-2-enoyl-ACPNAD+ oxidoreductase (A-specific) (EAR14M16x), EC 1.3.1.9
   14-methyl-trans-hexa-dec-2-enoyl-ACP + H+ + NADH -> 14-methyl-hexa-decanoyl-ACP + NAD+  (cytosol)
   Genes: SSI_RS13160

51. enoyl-[acyl-carrier-protein] reductase (NADH) (n-C10:0) (EAR100x), EC 1.3.1.9
   H+ + NADH + trans-Dec-2-enoyl-[acyl-carrier protein] -> Decanoyl-ACP (n-C10:0ACP) + NAD+  (cytosol)
   Genes: SSI_RS13160

52. 3-oxoacyl-[acyl-carrier-protein] synthase (n-C12:0) (3OAS120), EC 2.3.1.41
   Decanoyl-ACP (n-C10:0ACP) + H+ + Malonyl-[acyl-carrier protein] -> 3-Oxododecanoyl-[acyl-carrier protein] + acyl carrier protein + CO2  (cytosol)
   Genes: SSI_RS11005 and SSI_RS11025

53. 3-oxoacyl-[acyl-carrier-protein] reductase (n-C12:0) (3OAR120), EC 1.1.1.100
   3-Oxododecanoyl-[acyl-carrier protein] + H+ + NADPH <-> (R)-3-Hydroxydodecanoyl-[acyl-carrier protein] + NADP+  (cytosol)
   Genes: SSI_RS11020 or SSI_RS04630

54. 10-methyl-trans-undec-2-enoyl-ACPNAD+ oxidoreductase (A-specific) (EAR10M11x), EC 1.3.1.9
   10-methyl-trans-undec-2-enoyl-ACP + H+ + NADH -> 10-methyl-undecanoyl-ACP + NAD+  (cytosol)
   Genes: SSI_RS13160

55. 10-methyl-undecanoyl-ACPmalonyl-[acyl-carrier-protein] C-acyltransferase (decarboxylating) (3OAS10M11), EC 2.3.1.41
   10-methyl-undecanoyl-ACP + H+ + Malonyl-[acyl-carrier protein] -> 12-methyl-3-oxo-tridecanoyl-ACP + acyl carrier protein + CO2  (cytosol)
   Genes: SSI_RS11025 and SSI_RS11005

56. 12-methyl-3-oxo-tridecanoyl-ACPNADP+ oxidoreductase (3OAR12M13), EC 1.1.1.100
   12-methyl-3-oxo-tridecanoyl-ACP + H+ + NADPH <-> 12-methyl-3-hydroxy-tridecanoyl-ACP + NADP+  (cytosol)
   Genes: SSI_RS04630 or SSI_RS11020

57. enoyl-[acyl-carrier-protein] reductase (NADH) (n-C12:0) (EAR120x), EC 1.3.1.9
   H+ + NADH + trans-Dodec-2-enoyl-[acyl-carrier protein] -> Dodecanoyl-ACP (n-C12:0ACP) + NAD+  (cytosol)
   Genes: SSI_RS13160

58. 3-oxoacyl-[acyl-carrier-protein] synthase (n-C14:0) (3OAS140), EC 2.3.1.41
   Dodecanoyl-ACP (n-C12:0ACP) + H+ + Malonyl-[acyl-carrier protein] -> 3-Oxotetradecanoyl-[acyl-carrier protein] + acyl carrier protein + CO2  (cytosol)
   Genes: SSI_RS11005 and SSI_RS11025

59. 3-oxoacyl-[acyl-carrier-protein] reductase (n-C14:0) (3OAR140), EC 1.1.1.100
   3-Oxotetradecanoyl-[acyl-carrier protein] + H+ + NADPH <-> (R)-3-Hydroxytetradecanoyl-[acyl-carrier protein] + NADP+  (cytosol)
   Genes: SSI_RS11020 or SSI_RS04630

60. 12-methyl-trans-tridec-2-enoyl-ACPNAD+ oxidoreductase (A-specific) (EAR12M13x), EC 1.3.1.9
   12-methyl-trans-tridec-2-enoyl-ACP + H+ + NADH -> 12-methyl-tridecanoyl-ACP + NAD+  (cytosol)
   Genes: SSI_RS13160

61. 12-methyl-tridecanoyl-ACPmalonyl-[acyl-carrier-protein] C-acyltransferase (decarboxylating) (3OAS12M13), EC 2.3.1.41
   12-methyl-tridecanoyl-ACP + H+ + Malonyl-[acyl-carrier protein] -> 14-methyl-3-oxo-pentadecanoyl-ACP + acyl carrier protein + CO2  (cytosol)
   Genes: SSI_RS11005 and SSI_RS11025

62. 14-methyl-3-oxo-pentadecanoyl-ACPNADP+ oxidoreductase (3OAR14M15), EC 1.1.1.100
   14-methyl-3-oxo-pentadecanoyl-ACP + H+ + NADPH <-> 14-methyl-3-hydroxy-pentadecanoyl-ACP + NADP+  (cytosol)
   Genes: SSI_RS11020 or SSI_RS04630

63. enoyl-[acyl-carrier-protein] reductase (NADH) (n-C14:0) (EAR140x), EC 1.3.1.9
   H+ + NADH + trans-Tetradec-2-enoyl-[acyl-carrier protein] -> Myristoyl-ACP (n-C14:0ACP) + NAD+  (cytosol)
   Genes: SSI_RS13160

64. 3-oxoacyl-[acyl-carrier-protein] synthase (n-C16:0) (3OAS160), EC 2.3.1.41
   H+ + Malonyl-[acyl-carrier protein] + Myristoyl-ACP (n-C14:0ACP) -> 3-Oxohexadecanoyl-[acyl-carrier protein] + acyl carrier protein + CO2  (cytosol)
   Genes: SSI_RS11025 and SSI_RS11005

65. 3-oxoacyl-[acyl-carrier-protein] reductase (n-C16:0) (3OAR160), EC 1.1.1.100
   3-Oxohexadecanoyl-[acyl-carrier protein] + H+ + NADPH <-> R-3-hydroxypalmitoyl-[acyl-carrier protein] + NADP+  (cytosol)
   Genes: SSI_RS04630 or SSI_RS11020

66. 14-methyl-trans-pentadec-2-enoyl-ACPNAD+ oxidoreductase (A-specific) (EAR14M15x), EC 1.3.1.9
   14-methyl-trans-pentadec-2-enoyl-ACP + H+ + NADH -> 14-methyl-pentadecanoyl-ACP + NAD+  (cytosol)
   Genes: SSI_RS13160

67. enoyl-[acyl-carrier-protein] reductase (NADH) (n-C16:0) (EAR160x), EC 1.3.1.9
   H+ + NADH + trans-Hexadec-2-enoyl-[acyl-carrier protein] -> NAD+ + Palmitoyl-ACP (n-C16:0ACP)  (cytosol)
   Genes: SSI_RS13160

68. 3-oxoacyl-[acyl-carrier-protein] synthase (n-C18:0) (3OAS180), EC 2.3.1.41
   H+ + Malonyl-[acyl-carrier protein] + Palmitoyl-ACP (n-C16:0ACP) -> 3-Oxooctadecanoyl-[acyl-carrier protein] + acyl carrier protein + CO2  (cytosol)
   Genes: SSI_RS11005 and SSI_RS11025

69. 3-oxoacyl-[acyl-carrier-protein] reductase (n-C18:0) (3OAR180), EC 1.1.1.100
   3-Oxooctadecanoyl-[acyl-carrier protein] + H+ + NADPH <-> (R)-3-Hydroxyoctadecanoyl-[acyl-carrier protein] + NADP+  (cytosol)
   Genes: SSI_RS04630 or SSI_RS11020

70. enoyl-[acyl-carrier-protein] reductase (NADH) (n-C18:0) (EAR180x), EC 1.3.1.9
   H+ + NADH + trans-octadec-2-enoyl-[acyl-carrier protein] -> NAD+ + Octadecanoyl-ACP (n-C18:0ACP)  (cytosol)
   Genes: SSI_RS13160

71. enoyl-[acyl-carrier-protein] reductase (NADH) (n-C4:0) (EAR40x), EC 1.3.1.9
   But-2-enoyl-[acyl-carrier protein] + H+ + NADH -> Butyryl-ACP (n-C4:0ACP) + NAD+  (cytosol)
   Genes: SSI_RS13160

72. 3-oxoacyl-[acyl-carrier-protein] synthase (n-C6:0) (3OAS60), EC 2.3.1.41
   Butyryl-ACP (n-C4:0ACP) + H+ + Malonyl-[acyl-carrier protein] -> 3-Oxohexanoyl-[acyl-carrier protein] + acyl carrier protein + CO2  (cytosol)
   Genes: SSI_RS11005 and SSI_RS11025

73. 3-oxoacyl-[acyl-carrier-protein] reductase (n-C6:0) (3OAR60), EC 1.1.1.100
   3-Oxohexanoyl-[acyl-carrier protein] + H+ + NADPH <-> (R)-3-Hydroxyhexanoyl-[acyl-carrier protein] + NADP+  (cytosol)
   Genes: SSI_RS04630 or SSI_RS11020

74. 4-methyl-trans-pent-2-enoyl-ACPNAD+ oxidoreductase (A-specific) (EAR4M5x), EC 1.3.1.9
   4-methyl-trans-pent-2-enoyl-ACP + H+ + NADH -> 4-methyl-pentanoyl-ACP + NAD+  (cytosol)
   Genes: SSI_RS13160

75. 4-methyl-pentanoyl-ACPmalonyl-[acyl-carrier-protein] C-acyltransferase (decarboxylating) (3OAS4M5), EC 2.3.1.41
   4-methyl-pentanoyl-ACP + H+ + Malonyl-[acyl-carrier protein] -> 6-methyl-3-oxo-heptanoyl-ACP + acyl carrier protein + CO2  (cytosol)
   Genes: SSI_RS11025 and SSI_RS11005

76. 6-methyl-3-oxo-heptanoyl-ACPNADP+ oxidoreductase (3OAR6M7), EC 1.1.1.100
   6-methyl-3-oxo-heptanoyl-ACP + H+ + NADPH <-> 6-methyl-3-hydroxy-heptanoyl-ACP + NADP+  (cytosol)
   Genes: SSI_RS04630 or SSI_RS11020

77. enoyl-[acyl-carrier-protein] reductase (NADH) (n-C6:0) (EAR60x), EC 1.3.1.9
   H+ + NADH + trans-Hex-2-enoyl-[acyl-carrier protein] -> Hexanoyl-ACP (n-C6:0ACP) + NAD+  (cytosol)
   Genes: SSI_RS13160

78. 3-oxoacyl-[acyl-carrier-protein] synthase (n-C8:0) (3OAS80), EC 2.3.1.41
   H+ + Hexanoyl-ACP (n-C6:0ACP) + Malonyl-[acyl-carrier protein] -> 3-Oxooctanoyl-[acyl-carrier protein] + acyl carrier protein + CO2  (cytosol)
   Genes: SSI_RS11025 and SSI_RS11005

79. 3-oxoacyl-[acyl-carrier-protein] reductase (n-C8:0) (3OAR80), EC 1.1.1.100
   3-Oxooctanoyl-[acyl-carrier protein] + H+ + NADPH <-> (R)-3-Hydroxyoctanoyl-[acyl-carrier protein] + NADP+  (cytosol)
   Genes: SSI_RS04630 or SSI_RS11020

80. 6-methyl-trans-hept-2-enoyl-ACPNAD+ oxidoreductase (A-specific) (EAR6M7x), EC 1.3.1.9
   6-methyl-trans-hept-2-enoyl-ACP + H+ + NADH -> 6-methyl-heptanoyl-ACP + NAD+  (cytosol)
   Genes: SSI_RS13160

81. 6-methyl-heptanoyl-ACPmalonyl-[acyl-carrier-protein] C-acyltransferase (decarboxylating) (3OAS6M7), EC 2.3.1.41
   6-methyl-heptanoyl-ACP + H+ + Malonyl-[acyl-carrier protein] -> 8-methyl-3-oxo-nonanoyl-ACP + acyl carrier protein + CO2  (cytosol)
   Genes: SSI_RS11025 and SSI_RS11005

82. 8-methyl-3-oxo-nonanoyl-ACPNADP+ oxidoreductase (3OAR8M9), EC 1.1.1.100
   8-methyl-3-oxo-nonanoyl-ACP + H+ + NADPH <-> 8-methyl-3-hydroxy-nonanoyl-ACP + NADP+  (cytosol)
   Genes: SSI_RS04630 or SSI_RS11020

83. enoyl-[acyl-carrier-protein] reductase (NADH) (n-C8:0) (EAR80x), EC 1.3.1.9
   H+ + NADH + trans-Oct-2-enoyl-[acyl-carrier protein] -> NAD+ + Octanoyl-ACP (n-C8:0ACP)  (cytosol)
   Genes: SSI_RS13160

84. 3-oxoacyl-[acyl-carrier-protein] synthase (n-C10:0) (3OAS100), EC 2.3.1.41
   H+ + Malonyl-[acyl-carrier protein] + Octanoyl-ACP (n-C8:0ACP) -> 3-Oxodecanoyl-[acyl-carrier protein] + acyl carrier protein + CO2  (cytosol)
   Genes: SSI_RS11025 and SSI_RS11005

85. 3-oxoacyl-[acyl-carrier-protein] reductase (n-C10:0) (3OAR100), EC 1.1.1.100
   3-Oxodecanoyl-[acyl-carrier protein] + H+ + NADPH <-> (R)-3-Hydroxydecanoyl-[acyl-carrier protein] + NADP+  (cytosol)
   Genes: SSI_RS04630 or SSI_RS11020

86. 8-methyl-trans-non-2-enoyl-ACPNAD+ oxidoreductase (A-specific) (EAR8M9x), EC 1.3.1.9
   8-methyl-trans-non-2-enoyl-ACP + H+ + NADH -> 8-methyl-nonanoyl-ACP + NAD+  (cytosol)
   Genes: SSI_RS13160

87. 8-methyl-nonanoyl-ACPmalonyl-[acyl-carrier-protein] C-acyltransferase (decarboxylating) (3OAS8M9), EC 2.3.1.41
   8-methyl-nonanoyl-ACP + H+ + Malonyl-[acyl-carrier protein] -> 10-methyl-3-oxo-undecanoyl-ACP + acyl carrier protein + CO2  (cytosol)
   Genes: SSI_RS11005 and SSI_RS11025

88. 10-methyl-3-oxo-undecanoyl-ACPNADP+ oxidoreductase (3OAR10M11), EC 1.1.1.100
   10-methyl-3-oxo-undecanoyl-ACP + H+ + NADPH <-> 10-methyl-3-hydroxy-undecanoyl-ACP + NADP+  (cytosol)
   Genes: SSI_RS11020 or SSI_RS04630

89. Fatty-Acid- Coenzyme A Ligase (Tetradecanoate) (FACOAL140i), EC 6.2.1.3
   ATP + CoA + tetradecanoate (n-C14:0) -> AMP + Diphosphate + Tetradecanoyl-CoA (n-C14:0CoA)  (cytosol)
   Genes: SSI_RS13665

90. C160 Fatty Acid Activation (FACOAL160i), EC 6.2.1.3
   ATP + CoA + Hexadecanoate (n-C16:0) -> AMP + Palmitoyl-CoA (n-C16:0CoA) + Diphosphate  (cytosol)
   Genes: SSI_RS13665

91. Fatty-Acid- Coenzyme A Ligase (Hexadecenoate) (FACOAL161)
   ATP + CoA + Hexadecenoate (n-C16:1) <-> AMP + Hexadecenoyl-CoA (n-C16:1CoA) + Diphosphate  (cytosol)
   Genes: SSI_RS13665

92. C180 Fatty Acid Activation (FACOAL180i), EC 6.2.1.3
   ATP + CoA + octadecanoate (n-C18:0) -> AMP + Diphosphate + Stearoyl-CoA (n-C18:0CoA)  (cytosol)
   Genes: SSI_RS13665

93. C181 Fatty Acid Activation (FACOAL181i), EC 6.2.1.3
   ATP + CoA + octadecenoate (n-C18:1) -> AMP + Octadecenoyl-CoA (n-C18:1CoA) + Diphosphate  (cytosol)
   Genes: SSI_RS13665

94. fatty-acid--CoA ligase (ANTEISO15) (FACOALAI15), EC 6.2.1.3
   ATP + CoA + Fatty acid (Anteiso-C15:0) <-> fa4coa,Anteiso-C15:0 CoA Anteisopentadecanoyl-CoA + AMP + Diphosphate  (cytosol)
   Genes: SSI_RS13665

95. fatty-acid--CoA ligase (ANTEISO17) (FACOALAI17), EC 6.2.1.3
   ATP + CoA + Fatty acid (Anteiso-C17:0) <-> fa12coa,Anteiso-C17:0 CoA Anteisoheptadecanoyl-CoA + AMP + Diphosphate  (cytosol)
   Genes: SSI_RS13665

96. fatty-acid--CoA ligase (ISO14) (FACOALI14), EC 6.2.1.3
   ATP + CoA + Fatty acid (Iso-C14:0) <-> AMP + fa1coa,Iso-C14:0 CoA Isotetradecanoyl-CoA + Diphosphate  (cytosol)
   Genes: SSI_RS13665

97. fatty-acid--CoA ligase (ISO15) (FACOALI15), EC 6.2.1.3
   ATP + CoA + Fatty acid (Iso-C15:0) <-> AMP + fa3coa,Iso-C15:0 CoA Isopentadecanoyl-CoA + Diphosphate  (cytosol)
   Genes: SSI_RS13665

98. fatty-acid--CoA ligase (ISO16) (FACOALI16), EC 6.2.1.3
   ATP + CoA + Fatty acid (iso-C16:0) <-> AMP + fa6coa,Iso-C16:0 CoA Isohexadecanoyl-CoA + Diphosphate  (cytosol)
   Genes: SSI_RS13665

99. fatty-acid--CoA ligase (ISO17) (FACOALI17), EC 6.2.1.3
   ATP + CoA + Fatty acid (Iso-C17:0) <-> AMP + fa11coa, Iso-C17:0 CoA Isoheptadecanoyl-CoA + Diphosphate  (cytosol)
   Genes: SSI_RS13665

100. beta-ketoacyl-ACP synthase (KAS14), EC 2.3.1.41
   Acetyl-ACP + H+ + Malonyl-[acyl-carrier protein] -> acyl carrier protein + Acetoacetyl-ACP + CO2  (cytosol)
   Genes: SSI_RS11025 and SSI_RS11005

101. 3-oxoacyl-[acyl-carrier-protein] reductase (n-C4:0) (3OAR40), EC 1.1.1.100
   Acetoacetyl-ACP + H+ + NADPH <-> (3R)-3-Hydroxyacyl-[acyl-carrier protein] + NADP+  (cytosol)
   Genes: SSI_RS04630 or SSI_RS11020